One subsystem of AGORA2 Helicobacter pylori Hp P 23, a genome-scale metabolic model of Helicobacter pylori Hp P 23, version 2.01: 13 reactions and 14 genes.
Reactions are grouped by the subsystem they have in other AGORA2 strains.

1. Lysine biosynthesis AAA pathway 2/AcetylCoA to Lysine
   N2-Acetyl-L-aminoadipyl-delta-phosphate + NADPH -> N2-Acetyl-L-aminoadipate semialdehyde + NADP+ + phosphate  (cytoplasm)
   Genes: AYS43_RS02485 or WP_000860953.1

2. N2-(D-1-carboxylethyl)-L-lysine:NADP+ oxidoreductase (L-lysine-forming)
   H2O + Lysopine + NADP+ <-> H+ + L-lysine + NADPH + Pyruvate  (cytoplasm)
   Genes: AYS43_RS02645 or WP_000404462.1

3. lysine decarboxylase, EC 4.1.1.18
   H+ + L-lysine -> 1,5-Diaminopentane + CO2  (cytoplasm)
   Genes: WP_001158613.1 or AYS43_RS02145

4. dihydrodipicolinate synthase, EC 4.3.3.7
   L-Aspartate 4-semialdehyde + Pyruvate -> 2,3-Dihydrodipicolinate + 2 H2O + H+  (cytoplasm)

5. dihydrodipicolinate reductase (NADPH), EC 1.3.1.26
   2,3-Dihydrodipicolinate + H+ + NADPH -> NADP+ + 2,3,4,5-Tetrahydrodipicolinate  (cytoplasm)

6. 2,3,4,5-Tetrahydrodipicolinate conversion to L-2-Amino-6-oxopimelate (spontaneous)
   H2O + H+ + 2,3,4,5-Tetrahydrodipicolinate -> L-2-Amino-6-oxopimelate  (cytoplasm)

7. L-2-Amino-6-oxopimelate conversion to 2,3,4,5-Tetrahydrodipicolinate (spontaneous)
   L-2-Amino-6-oxopimelate -> H2O + H+ + 2,3,4,5-Tetrahydrodipicolinate  (cytoplasm)

8. tetrahydrodipicolinate succinylase, EC 2.3.1.117
   H2O + Succinyl-CoA + 2,3,4,5-Tetrahydrodipicolinate -> CoA + N-Succinyl-2-L-amino-6-oxoheptanedioate  (cytoplasm)
   Genes: AYS43_RS04700 or AYS43_RS04700

9. N6-(L-1,3-Dicarboxypropyl)-L-lysine:NAD+ oxidoreductase
   H2O + NAD+ + L-saccharopinate(1-) <-> L-allysine + L-glutamate + H+ + NADH  (cytoplasm)
   Genes: WP_001901606.1

10. succinyl-diaminopimelate desuccinylase, EC 3.5.1.18
   H2O + N-Succinyl-LL-2,6-diaminoheptanedioate -> LL-2,6-Diaminoheptanedioate + Succinate  (cytoplasm)
   Genes: AYS43_RS02905

11. diaminopimelate epimerase, EC 5.1.1.7
   LL-2,6-Diaminoheptanedioate <-> meso-2,6-Diaminoheptanedioate  (cytoplasm)
   Genes: AYS43_RS04395 or WP_000232403.1

12. diaminopimelate decarboxylase, EC 4.1.1.20
   meso-2,6-Diaminoheptanedioate + H+ -> CO2 + L-lysine  (cytoplasm)
   Genes: WP_000483626.1 or AYS43_RS03285

13. rxn01421
   2-oxoadipate(2-) + NAD+ + Ammonium <-> 2-aminomuconate(2-) + H2O + H+ + NADH  (cytoplasm)
   Genes: WP_001169384.1

Subsystem: Lysine metabolism